One subsystem of LF_bin_15_pep (JianfengLiu1/Biohydrogen_GEMs_iMeta), a genome-scale metabolic model of an organism or community that the file does not name: 23 reactions and 18 genes.
The model file names no subsystems; reactions are grouped by the subsystem or pathway that their identifiers have in BiGG, VMH, KEGG or MetaCyc, so a group may be only a fragment of its pathway.

1. Adenylosuccinate synthase, EC 6.3.4.4
   L-Aspartate + GTP + IMP → N6-(1,2-Dicarboxyethyl)-AMP + GDP + 2 H+ + Phosphate  (cytosol)
   Genes: LF_bin_15_GM001519
   Rhea 15753, 15754; KEGG R01135; MetaNetX MNXR95495

2. Adenylsuccinate lyase, EC 4.3.2.2
   N6-(1,2-Dicarboxyethyl)-AMP ⇌ AMP + Fumarate  (cytosol)
   Genes: LF_bin_15_GM002103
   Rhea 16853, 16854; KEGG R01083; MetaNetX MNXR95493

3. Adenylosuccinate lyase, EC 4.3.2.2
   (S)-2-[5-Amino-1-(5-phospho-D-ribosyl)imidazole-4-carboxamido]succinate ⇌ 5-Amino-1-(5-Phospho-D-ribosyl)imidazole-4-carboxamide + Fumarate  (cytosol)
   Genes: LF_bin_15_GM002103
   Rhea 23920, 23921; KEGG R04559; MetaNetX MNXR108966

4. Phosphoribosylaminoimidazolecarboxamide formyltransferase, EC 2.1.2.3
   10-Formyltetrahydrofolate + 5-Amino-1-(5-Phospho-D-ribosyl)imidazole-4-carboxamide ⇌ 5-Formamido-1-(5-phospho-D-ribosyl)imidazole-4-carboxamide + 5,6,7,8-Tetrahydrofolate  (cytosol)
   Genes: LF_bin_15_GM002107
   Rhea 22192, 22193; KEGG R04560; MetaNetX MNXR95639

5. IMP cyclohydrolase, EC 2.1.2.3, 3.5.4.10
   H2O + IMP ⇌ 5-Formamido-1-(5-phospho-D-ribosyl)imidazole-4-carboxamide  (cytosol)
   Genes: LF_bin_15_GM002107
   Rhea 18445, 18446; KEGG R01127; MetaNetX MNXR100783

6. Phosphoribosylglycinamide formyltransferase, EC 2.1.2.2
   10-Formyltetrahydrofolate + N1-(5-Phospho-D-ribosyl)glycinamide ⇌ N2-Formyl-N1-(5-phospho-D-ribosyl)glycinamide + H+ + 5,6,7,8-Tetrahydrofolate  (cytosol)
   Genes: LF_bin_15_GM002106
   Rhea 15053, 15054; KEGG R04325; MetaNetX MNXR99623

7. Phosphoribosylformylglycinamidine synthase, EC 6.3.5.3
   ATP + N2-Formyl-N1-(5-phospho-D-ribosyl)glycinamide + L-Glutamine + H2O → ADP + 2-(Formamido)-N1-(5-phospho-D-ribosyl)acetamidine + L-Glutamate + 2 H+ + Phosphate  (cytosol)
   Genes: LF_bin_15_GM001565 and LF_bin_15_GM001566
   Rhea 17129, 17130; MetaNetX MNXR138721

8. Phosphoribosylaminoimidazole synthase, EC 6.3.3.1
   ATP + 2-(Formamido)-N1-(5-phospho-D-ribosyl)acetamidine → ADP + 5-amino-1-(5-phospho-D-ribosyl)imidazole + H+ + Phosphate  (cytosol)
   Genes: LF_bin_15_GM002105
   Rhea 23032, 23033; MetaNetX MNXR138720

9. Phosphoribosylaminoimidazole carboxylase, EC 6.3.4.18
   5-amino-1-(5-phospho-D-ribosyl)imidazole + ATP + Bicarbonate → 5-phosphoribosyl-5-carboxyaminoimidazole + ADP + H+ + Phosphate  (cytosol)
   Genes: LF_bin_15_GM000943
   Rhea 19317, 19318; MetaNetX MNXR95644

10. Phosphoribosylaminoimidazole carboxylase (mutase rxn), EC 5.4.99.18
   5-amino-1-(5-phospho-D-ribosyl)imidazole-4-carboxylate ⇌ 5-phosphoribosyl-5-carboxyaminoimidazole  (cytosol)
   Genes: LF_bin_15_GM000943
   Rhea 13193, 13194; KEGG R07405; MetaNetX MNXR95645

11. Aspartate carbamoyltransferase, EC 2.1.3.2
   L-Aspartate + Carbamoyl phosphate → N-Carbamoyl-L-aspartate + H+ + Phosphate  (cytosol)
   Genes: LF_bin_15_GM001445
   Rhea 20013, 20014; KEGG R01397; MetaNetX MNXR96080

12. Dihydroorotase, EC 3.5.2.3
   (S)-Dihydroorotate + H2O ⇌ N-Carbamoyl-L-aspartate + H+  (cytosol)
   Rhea 24296, 24297; KEGG R01993; MetaNetX MNXR97428

13. CTP synthase (glutamine), EC 6.3.4.2
   ATP + L-Glutamine + H2O + UTP → ADP + CTP + L-Glutamate + 2 H+ + Phosphate  (cytosol)
   Genes: LF_bin_15_GM001627
   Rhea 26426, 26427; KEGG R00573; MetaNetX MNXR96945

14. Dihydroorotic acid (menaquinone-8)
   (S)-Dihydroorotate + Menaquinone 8 → Menaquinol 8 + Orotate  (cytosol)
   Genes: LF_bin_15_GM000455 or (LF_bin_15_GM000455 and LF_bin_15_GM000456)
   Rhea 29199, 29200; MetaNetX MNXR97421

15. Orotate phosphoribosyltransferase, EC 2.4.2.10
   Orotidine 5'-phosphate + Diphosphate ⇌ Orotate + 5-Phospho-alpha-D-ribose 1-diphosphate  (cytosol)
   Rhea 10380, 10381; KEGG R01870; MetaNetX MNXR102231

16. Glutamine phosphoribosyldiphosphate amidotransferase, EC 2.4.2.14
   L-Glutamine + H2O + 5-Phospho-alpha-D-ribose 1-diphosphate → L-Glutamate + Diphosphate + 5-Phospho-beta-D-ribosylamine  (cytosol)
   Genes: LF_bin_15_GM000535
   Rhea 14905, 14906; KEGG R01072; MetaNetX MNXR100287

17. Phosphoribosylglycinamide synthase, EC 6.3.4.13
   ATP + Glycine + 5-Phospho-beta-D-ribosylamine ⇌ ADP + N1-(5-Phospho-D-ribosyl)glycinamide + H+ + Phosphate  (cytosol)
   Genes: LF_bin_15_GM002109
   KEGG R04144; MetaNetX MNXR103139

18. Dihydoorotic acid dehydrogenase  irreversible, EC 1.3.99.11
   (S)-Dihydroorotate + O2 → Hydrogen peroxide + Orotate  (cytosol)
   Genes: LF_bin_15_GM000455 and LF_bin_15_GM000456
   Rhea 15441, 15442; MetaNetX MNXR97426

19. IMP dehydrogenase, EC 1.1.1.205
   H2O + IMP + NAD+ → H+ + NADH + Xanthosine 5'-phosphate  (cytosol)
   Genes: LF_bin_15_GM002287
   Rhea 11708, 11709; KEGG R01130; MetaNetX MNXR100830

20. GMP synthase, EC 6.3.5.2
   ATP + Ammonium + Xanthosine 5'-phosphate → AMP + GMP + 2 H+ + Diphosphate  (cytosol)
   Rhea 18301, 18302; KEGG R01230; MetaNetX MNXR100383

21. Guanylate kinase  GMPdATP, EC 2.7.4.8
   DATP + GMP ⇌ DADP + GDP  (cytosol)
   Genes: LF_bin_15_GM002258
   MetaNetX MNXR100145

22. Orotidine-5'-phosphate decarboxylase, EC 4.1.1.23
   H+ + Orotidine 5'-phosphate → CO2 + UMP  (cytosol)
   Genes: LF_bin_15_GM000457
   Rhea 11596, 11597; KEGG R00965; MetaNetX MNXR102190

23. Phosphoribosylaminoimidazolesuccinocarboxamide synthase, EC 6.3.2.6
   5-amino-1-(5-phospho-D-ribosyl)imidazole-4-carboxylate + L-Aspartate + ATP → (S)-2-[5-Amino-1-(5-phospho-D-ribosyl)imidazole-4-carboxamido]succinate + ADP + H+ + Phosphate  (cytosol)
   Genes: LF_bin_15_GM002104
   Rhea 22628, 22629; KEGG R04591; MetaNetX MNXR108987

Genes: LF_bin_15_GM002103, LF_bin_15_GM001519, LF_bin_15_GM002107, LF_bin_15_GM000943, LF_bin_15_GM001445, LF_bin_15_GM001627, LF_bin_15_GM000455, LF_bin_15_GM000456, LF_bin_15_GM002106, LF_bin_15_GM002258, LF_bin_15_GM000535, LF_bin_15_GM002287, LF_bin_15_GM000457, LF_bin_15_GM002109, LF_bin_15_GM002105, LF_bin_15_GM002104, LF_bin_15_GM001565, LF_bin_15_GM001566

Subsystem: Purine and Pyrimidine Biosynthesis